Rhodosporidium toruloides-GEM_v1.3.0 (ranaabarghout/kinGEMs): Lysine biosynthesis
Organism: Rhodotorula toruloides NP11
16 reactions and 15 genes.
The model file names no subsystems; reactions are grouped by the subsystem or pathway that their identifiers have in BiGG, VMH, KEGG or MetaCyc, so a group may be only a fragment of its pathway.

reaction | equation | compartment | EC | gene rule | PMID
aspartate kinase | ATP + L-aspartate -> 4-phospho-L-aspartate + ADP | cytoplasm | 2.7.2.4 | RHTO_08097 | -
aspartate-semialdehyde dehydrogenase | 4-phospho-L-aspartate + H+ + NADPH -> L-aspartate 4-semialdehyde + NADP(+) + phosphate | cytoplasm | 1.2.1.11 | RHTO_06811 | -
homoserine dehydrogenase (NADH) | H+ + L-aspartate 4-semialdehyde + NADH -> L-homoserine + NAD | cytoplasm | 1.1.1.3 | RHTO_05802 | -
homoserine dehydrogenase (NADP) | H+ + L-aspartate 4-semialdehyde + NADPH -> L-homoserine + NADP(+) | cytoplasm | 1.1.1.3 | RHTO_05802 | -
homocitrate synthase | 2-oxoglutarate + acetyl-CoA + H2O -> CoA + H+ + homocitrate | nucleus | 2.3.3.14 | RHTO_06979 | -
homocitrate synthase | 2-oxoglutarate + acetyl-CoA + H2O -> CoA + H+ + homocitrate | mitochondrion | 2.3.3.14 | RHTO_06979 | -
2-methylcitrate dehydratase | homocitrate -> but-1-ene-1,2,4-tricarboxylic acid + H2O | mitochondrion | 4.2.1.36 | RHTO_05318 | -
homoacontinate hydratase | but-1-ene-1,2,4-tricarboxylic acid + H2O -> homoisocitrate | mitochondrion | 4.2.1.36 | RHTO_00539 or RHTO_05318 or RHTO_08030 | -
homoisocitrate dehydrogenase | homoisocitrate + NAD -> 2-oxoadipic acid + CO2 + H+ + NADH | mitochondrion | 1.1.1.87 | RHTO_06717 | -
2-aminoadipate transaminase | 2-oxoadipic acid + L-glutamate -> 2-oxoglutarate + L-2-aminoadipate | cytoplasm | 2.6.1.39, 2.6.1.57, 2.6.1.7 | RHTO_07353 | -
phenylalanine transaminase | 2-oxoglutarate + L-phenylalanine -> keto-phenylpyruvate + L-glutamate | cytoplasm | 2.6.1.39, 2.6.1.57 | RHTO_00143 or RHTO_07034 | -
saccharopine dehydrogenase (NADP, L-glutamate forming) | H+ + L-allysine + L-glutamate + NADPH -> H2O + L-saccharopine + NADP(+) | cytoplasm | 1.5.1.10 | RHTO_04540 | -
saccharopine dehydrogenase (NAD, L-lysine forming) | H2O + L-saccharopine + NAD -> 2-oxoglutarate + H+ + L-lysine + NADH | cytoplasm | 1.5.1.7 | RHTO_03579 | -
tryptophan transaminase | 2-oxoglutarate + L-tryptophan -> indole-3-pyruvate + L-glutamate | cytoplasm | 2.6.1.39, 2.6.1.57 | RHTO_00143 or RHTO_07034 | -
tyrosine transaminase | 3-(4-hydroxyphenyl)pyruvate + L-glutamate -> 2-oxoglutarate + L-tyrosine | cytoplasm | 2.6.1.39, 2.6.1.57 | RHTO_00143 or RHTO_07034 | -
L-aminoadipate-semialdehyde dehydrogenase (NADPH) | ATP + H+ + L-2-aminoadipate + NADPH -> AMP + diphosphate + L-allysine + NADP(+) | cytoplasm | 1.2.1.31, 1.2.1.95, 2.7.8.7 | RHTO_01494 and RHTO_06911 | -